Lactobacillus rhamnosus strain Lrh27 (Tjmoutinho/Lactobacillus): Fatty acid elongation
Organism: Lacticaseibacillus rhamnosus
6 reactions and 1 gene.
The model file names no subsystems; reactions are grouped by the subsystem or pathway that their identifiers have in BiGG, VMH, KEGG or MetaCyc, so a group may be only a fragment of its pathway.

1. Hexanoyl-CoA:acetyl-CoA C-acyltransferase, EC 2.3.1.16
   Acetyl-CoA + Hexanoyl-CoA <=> CoA + 3-Oxooctanoyl-CoA  (cytosol)
   Genes: 47715_._159_._peg_._1894

2. Octanoyl-CoA:acetyl-CoA C-acyltransferase, EC 2.3.1.16
   Acetyl-CoA + Octanoyl-CoA <=> CoA + 3-Oxodecanoyl-CoA  (cytosol)
   Genes: 47715_._159_._peg_._1894

3. myristoyl-CoA:acetylCoA C-myristoyltransferase, EC 2.3.1.155, 2.3.1.16
   Acetyl-CoA + Myristoyl-CoA <=> CoA + 3-Oxopalmitoyl-CoA  (cytosol)
   Genes: 47715_._159_._peg_._1894

4. Decanoyl-CoA:acetyl-CoA C-acyltransferase, EC 2.3.1.16
   Acetyl-CoA + Decanoyl-CoA <=> CoA + 3-Oxododecanoyl-CoA  (cytosol)
   Genes: 47715_._159_._peg_._1894

5. butanoyl-CoA:acetyl-CoA C-butanoyltransferase, EC 2.3.1.16, 2.3.1.9
   Acetyl-CoA + Butyryl-CoA <=> CoA + 3-Oxohexanoyl-CoA  (cytosol)
   Genes: 47715_._159_._peg_._1894 or 47715_._159_._peg_._1894

6. Lauroyl-CoA:acetyl-CoA C-acyltransferase, EC 2.3.1.16
   Acetyl-CoA + Lauroyl-CoA <=> CoA + 3-Oxotetradecanoyl-CoA  (cytosol)
   Genes: 47715_._159_._peg_._1894